One subsystem of AGORA 1.03 Proteus penneri ATCC 35198, a genome-scale metabolic model of Proteus penneri ATCC 35198: 28 reactions and 43 genes.

1. 1-Pyrroline-4-hydroxy-2-carboxylate aminohydrolase (decyclizing)
   1-Pyrroline-4-hydroxy-2-carboxylate + Water + proton <=> 2,5-Dioxopentanoate + Ammonium  (cytosol)
   Genes: g.1703.peg.1995

2. 5-deoxyadenosine nuclosidase
   5-Deoxyadenosine + Water => 5-deoxyribose + Adenine  (cytosol)

3. acetylglutamate kinase, EC 2.7.2.8
   N-acetyl-L-glutamate(2-) + ATP => N-acetyl-L-gamma-glutamyl phosphate(3-) + ADP  (cytosol)
   Genes: g.1703.peg.140 or g.1703.peg.140

4. acetylornithine transaminase, EC 2.6.1.11
   N(2)-acetyl-L-ornithine + 2-Oxoglutarate <=> 2-acetamido-5-oxopentanoate + L-glutamate(1-)  (cytosol)
   Genes: g.1703.peg.224 or g.1703.peg.655

5. glutamate 5-kinase, EC 2.7.2.11
   ATP + L-glutamate(1-) => ADP + L-Glutamate 5-phosphate  (cytosol)
   Genes: g.1703.peg.443

6. Glutamate-5-semialdehyde dehydrogenase, reversible
   L-Glutamate 5-phosphate + proton + Nicotinamide adenine dinucleotide phosphate - reduced <=> L-Glutamate 5-semialdehyde + Nicotinamide adenine dinucleotide phosphate + hydrogenphosphate  (cytosol)
   Genes: g.1703.peg.320

7. allophanate hydrolase, EC 3.5.1.54
   Allophanate + Water + 3 proton => 2 carbon dioxide + 2 Ammonium  (cytosol)
   Genes: g.1703.peg.1239 and g.1703.peg.1239

8. arginine decarboxylase, EC 4.1.1.19
   L-argininium(1+) + proton => agmatinium(2+) + carbon dioxide  (cytosol)
   Genes: (g.1703.peg.4655 or g.1703.peg.4071) or g.1703.peg.583

9. agmatinase, EC 3.5.3.11
   agmatinium(2+) + Water => Putrescine + Urea  (cytosol)
   Genes: g.1703.peg.4691

10. urease, EC 3.5.1.5
   Water + 2 proton + Urea => carbon dioxide + 2 Ammonium  (cytosol)
   Genes: (g.1703.peg.1597 and g.1703.peg.1708 and g.1703.peg.1590) or (g.1703.peg.1695 and g.1703.peg.1061 and g.1703.peg.1316 and g.1703.peg.1971)

11. Carbamate kinase
   ATP + carbon dioxide + Ammonium => ADP + Carbamoyl phosphate + 2 proton  (cytosol)
   Genes: g.1703.peg.1581 or g.1703.peg.1689 or g.1703.peg.1559 or g.1703.peg.377

12. N-acetylornithine carbamoyltransferase
   N(2)-acetyl-L-ornithine + Carbamoyl phosphate => N-Acetyl-L-citrulline + hydrogenphosphate  (cytosol)
   Genes: g.1703.peg.703 or g.1703.peg.306

13. N-succinyl-L-ornithine transcarbamylase
   Carbamoyl phosphate + N2-Succinyl-L-ornithine => hydrogenphosphate + N-succinyl-L-citrulline  (cytosol)

14. N-succinyl-L-citrulline desuccinylase (spontaneous)
   Water + N-succinyl-L-citrulline => L-citrulline + proton + Succinate  (cytosol)

15. putative succinylornthine synthesis (hypothetical reaction)
   Ornithine + Succinate => Water + N2-Succinyl-L-ornithine  (cytosol)

16. L-Erythro-4-Hydroxyglutamate:2-Oxoglutarate Aminotransferase, EC 2.6.1.23
   2-Oxoglutarate + erythro-4-hydroxy-L-glutamate(1-) => 4-hydroxy-2-oxoglutarate(2-) + L-glutamate(1-)  (cytosol)
   Genes: g.1703.peg.914 or g.1703.peg.3061 or g.1703.peg.3757 or g.1703.peg.3608 or g.1703.peg.2313 or g.1703.peg.3632

17. 2-dehydro-3-deoxy-phosphogluconate aldolase, EC 4.1.3.16, 4.1.3.42
   4-hydroxy-2-oxoglutarate(2-) <=> glyoxylate + pyruvate  (cytosol)
   Genes: ((g.1703.peg.2723 or g.1703.peg.4083) and g.1703.peg.2723) or g.1703.peg.2723

18. gamma-glutamyl-gamma aminobutyric acid dehydrogenase, EC 1.2.1.-
   gamma-glutamyl-gamma-butyraldehyde + Water + Nicotinamide adenine dinucleotide phosphate <=> gamma-glutamyl-gamma aminobutyric acid + 2 proton + Nicotinamide adenine dinucleotide phosphate - reduced  (cytosol)
   Genes: g.1703.peg.3324 or g.1703.peg.213

19. Gamma-glutamyl-gamma aminobutyric acid dehydrogenase, NAD
   gamma-glutamyl-gamma-butyraldehyde + Water + Nicotinamide adenine dinucleotide <=> gamma-glutamyl-gamma aminobutyric acid + 2 proton + Nicotinamide adenine dinucleotide - reduced  (cytosol)
   Genes: g.1703.peg.213 or g.1703.peg.3324

20. methylthioadenosine nucleosidase, EC 3.2.2.16, 3.2.2.9
   5-Methylthioadenosine + Water => 5-Methylthio-D-ribose + Adenine  (cytosol)
   Genes: g.1703.peg.1179 and g.1703.peg.1179

21. L-ProlineNADP+ 5-oxidoreductase
   Nicotinamide adenine dinucleotide phosphate + L-proline <=> 1-Pyrroline-5-carboxylate + 2 proton + Nicotinamide adenine dinucleotide phosphate - reduced  (cytosol)
   Genes: g.1703.peg.748 or g.1703.peg.576

22. L-ProlineNAD+ 5-Oxidoreductase, EC 1.5.1.2, 1.5.99.8
   Nicotinamide adenine dinucleotide + L-proline => 1-Pyrroline-5-carboxylate + 2 proton + Nicotinamide adenine dinucleotide - reduced  (cytosol)
   Genes: g.1703.peg.748 or g.1703.peg.576

23. Proline Dehydrogenase, EC 1.5.-.-, 1.5.99.8
   Flavin adenine dinucleotide oxidized + L-proline => 1-Pyrroline-5-carboxylate + Flavin adenine dinucleotide reduced + proton  (cytosol)
   Genes: g.1703.peg.606 or g.1703.peg.680

24. Proline dehydrogenase (trans-4-Hydroxy-L-proline)
   trans-4-hydroxy-L-proline + Flavin adenine dinucleotide oxidized <=> L-1-Pyrroline-3-hydroxy-5-carboxylate + Flavin adenine dinucleotide reduced + proton  (cytosol)
   Genes: g.1703.peg.680 or g.1703.peg.606

25. Glutathionylspermidine amidase, EC 3.5.1.-, 3.5.1.78
   Glutathionylspermidine + Water => Reduced glutathione + Spermidine  (cytosol)
   Genes: (g.1703.peg.1842 or g.1703.peg.1194) or g.1703.peg.1262

26. Glutathionylspermidine synthetase, EC 6.3.1.8, 6.3.1.9
   ATP + Reduced glutathione + Spermidine => ADP + Glutathionylspermidine + proton + hydrogenphosphate  (cytosol)
   Genes: g.1703.peg.1842 or g.1703.peg.1194

27. Spermidine acetyltransferase, EC 2.3.1.57
   Acetyl-CoA + Spermidine => N(1)-acetylspermidinium(2+) + Coenzyme A + proton  (cytosol)
   Genes: g.1703.peg.4231

28. Spermidine acetyltransferase (N8), EC 2.3.1.57, 2.6.1.29
   Acetyl-CoA + Spermidine => Coenzyme A + proton + N(8)-acetylspermidinium(2+)  (cytosol)
   Genes: g.1703.peg.4231

Subsystem: Arginine and proline metabolism